One subsystem of EMBL GEMs Bacteroides thetaiotaomicron VPI 5482, a genome-scale metabolic model of Bacteroides thetaiotaomicron VPI 5482: 3 reactions and 2 genes.
The model file names no subsystems; reactions are grouped by the subsystem or pathway that their identifiers have in BiGG, VMH, KEGG or MetaCyc, so a group may be only a fragment of its pathway.

1. FMN reductase  NADPH dependent
   FMN + H+ + NADPH => NADP+ + Flavin mononucleotide reduced  (cytosol)
   Genes: NP_811057.1

2. NADH dehydrogenase  Menaquinone 7  no proton
   H+ + NADH + Menaquinone 7 => NAD+ + Menaquinol 7  (cytosol)
   Genes: NP_810450.1

3. Nitrate reductase
   2 H+ [cytosol] + Nitrate [cytosol] + Menaquinol 7 [cytosol] => H2O [cytosol] + Nitrite [cytosol] + 2 H+ [extracellular space] + Menaquinone 7 [cytosol]

Genes: NP_811057.1, NP_810450.1

Subsystem: Membrane bioenergetics